A KEGG organism pathway
Organism: Francisella hispaniensis FSC454 (Prokaryotes > Bacteria > other Gammaproteobacteria > Francisella)
Projected from a reference pathway through KEGG orthologs, so not all of it need apply to this organism.

[Reactions]
L-Asparagine => L-Aspartate. L-Asparagine + H2O <=> L-Aspartate + Ammonia (R00485, EC 3.5.1.1). Catalysed by L-asparaginase: FSC454_06195, FSC454_04015; L-asparaginase / beta-aspartyl-peptidase: FSC454_04035.
3-Cyano-L-alanine => gamma-Glutamyl-beta-cyanoalanine. 3-Cyano-L-alanine + L-Glutamate <=> gamma-Glutamyl-beta-cyanoalanine + H2O (R03970, EC 2.3.2.2). Catalysed by gamma-glutamyltranspeptidase / glutathione hydrolase: FSC454_04320.
3-Aminopropiononitrile => gamma-Glutamyl-beta-aminopropiononitrile. 3-Aminopropiononitrile + L-Glutamate <=> gamma-Glutamyl-beta-aminopropiononitrile + H2O (R03971, EC 2.3.2.2). Catalysed by gamma-glutamyltranspeptidase / glutathione hydrolase: FSC454_04320.
Glycine <=> L-Serine. 5,10-Methylenetetrahydrofolate + Glycine + H2O <=> Tetrahydrofolate + L-Serine (R00945, EC 2.1.2.1). Catalysed by glycine hydroxymethyltransferase: glyA (FSC454_03615).

Name of this pathway: Cyanoamino acid metabolism - Francisella hispaniensis FSC454
KEGG pathway fhi00460
Class: Metabolism > Metabolism of other amino acids
